Glyoxylate and dicarboxylate metabolism in Lactiplantibacillus plantarum
Subsystem of Lactobacillus plantarum strain RI-515 (Tjmoutinho/Lactobacillus), a genome-scale metabolic model of Lactiplantibacillus plantarum. It holds 7 reactions and 6 genes.
The model file names no subsystems; reactions are grouped by the subsystem or pathway that their identifiers have in BiGG, VMH, KEGG or MetaCyc, so a group may be only a fragment of its pathway.

1. (R)-Glycerate:NAD+ oxidoreductase (rxn01280_c), EC 1.1.1.60
   NAD + Glycerate <-> NADH + H+ + Tartronate semialdehyde  (cytosol)
   Genes: 1590_._376_._peg_._1172 or 1590_._376_._peg_._1172

2. (R)-Glycerate:NADP+ oxidoreductase (rxn01281_c), EC 1.1.1.60
   NADP + Glycerate <-> NADPH + H+ + Tartronate semialdehyde  (cytosol)
   Genes: 1590_._376_._peg_._1172 or 1590_._376_._peg_._1172

3. (R,R)-tartrate hydro-lyase (oxaloacetate-forming) (rxn00245_c), EC 4.2.1.32
   Tartrate -> H2O + Oxaloacetate  (cytosol)
   Genes: 1590_._376_._peg_._2215 or 1590_._376_._peg_._2214

4. Glycolate:NADP+ oxidoreductase (rxn00324_c), EC 1.1.1.26, 1.1.1.79
   NADP + Glycolate <-> NADPH + Glyoxalate + H+  (cytosol)
   Genes: 1590_._376_._peg_._1203 and 1590_._376_._peg_._1203

5. Glycolate:NAD+ oxidoreductase (rxn00512_c), EC 1.1.1.26, 1.1.1.29, 1.1.99.14
   NAD + Glycolate <-> NADH + Glyoxalate + H+  (cytosol)
   Genes: (1590_._376_._peg_._1203 and 1590_._376_._peg_._1203) or 1590_._376_._peg_._1203

6. glycine synthase (rxn00908_c), EC 1.4.4.2, 1.8.1.4, 2.1.2.10
   NAD + Glycine + Tetrahydrofolate <-> NADH + CO2 + NH3 + 5-10-Methylenetetrahydrofolate  (cytosol)
   Genes: 1590_._376_._peg_._617

7. hydroxypyruvate carboxy-lyase (glycolaldehyde-forming) (rxn01014_c), EC 4.1.1.40
   H+ + Hydroxypyruvate <-> CO2 + Glycolaldehyde  (cytosol)
   Genes: 1590_._376_._peg_._1807